Secondary Metabolites: Methylerythritol Phosphate and Polyisoprenoid Biosynthesis (SMP0446536)

Organism: Bacteroides sp. D22
Category: Metabolite Pathway / Metabolic
Propagated by homology from SMP0000974

Summary:
The biosynthesis of isoprenoids starts with a D-glyceraldehyde 3-phosphate interacting with a hydrogen ion through a 1-deoxyxylulose-5-phosphate synthase resulting in a carbon dioxide and 1-Deoxy-D-xylulose. The latter compound then interacts with a hydrogen ion through a NADPH driven 1-deoxy-D-xylulose 5-phosphate reductoisomerase resulting in a NADP and a 2-C-methyl-D-erythritol 4-phosphate. The latter compound then interacts with a cytidine triphosphate and a hydrogen ion through a 4-diphosphocytidyl-2C-methyl-D-erythritol synthase resulting in a pyrophosphate and a 4-(cytidine 5'-diphospho)-2-C-methyl-D-erythritol. The latter compound is then phosphorylated through an ATP driven 4-diphosphocytidyl-2-C-methylerythritol kinase resulting in a release of an ADP, a hydrogen ion and a 2-phospho-4-(cytidine 5'-diphospho)-2-C-methyl-D-erythritol. The latter compound then interacts with a 2C-methyl-D-erythritol 2,4-cyclodiphosphate synthase resulting in the release of a 2-C-methyl-D-erythritol-2,4-cyclodiphosphate resulting in the release of a cytidine monophosphate and 2-C-methyl-D-erythritol-2,4-cyclodiphosphate. The latter compound then interacts with a reduced flavodoxin through a 1-hydroxy-2-methyl-2-(E)-butenyl 4-diphosphate synthase resulting in the release of a water molecule, a hydrogen ion, an oxidized flavodoxin and a 1-hydroxy-2-methyl-2-(E)-butenyl 4-diphosphate. The compound 1-hydroxy-2-methyl-2-(E)-butenyl 4-diphosphate can interact with an NADPH,a hydrogen ion through a 1-hydroxy-2-methyl-2-(E)-butenyl 4-diphosphate reductase resulting in a NADP, a water molecule and either a Dimethylallylpyrophosphate or a Isopentenyl pyrophosphate. These two last compounds can be are isomers that can be produced through a isopentenyl diphosphate isomerase. Dimethylallylpyrophosphate interacts with the isopentenyl pyrophosphate through a geranyl diphosphate synthase / farnesyl diphosphate synthase resulting in a pyrophosphate and a geranyl--PP. The latter compound interacts with a Isopentenyl pyrophosphate through a geranyl diphosphate synthase / farnesyl diphosphate synthase resulting in the release of a pyrophosphate and a farnesyl pyrophosphate. The latter compound interacts with isopentenyl pyrophosphate either through a undecaprenyl diphosphate synthase resulting in a release of a pyrophosphate and a di-trans,octa-cis-undecaprenyl diphosphate or through a octaprenyl diphosphate synthase resulting in a pyrophosphate and an octaprenyl diphosphate